acetylene degradation in an organism or community that the file does not name
Subsystem of output_orthofinder_from_CFT073 (PaulineGHG/aucomana), a genome-scale metabolic model of an organism or community that the file does not name. It holds 3 reactions and 6 genes.

reaction | equation | compartment | EC | gene rule | PMID
ACETATEKIN-RXN: Acetate kinase | ATP + acetate <-> ADP + acetyl phosphate | cytosol | - | (LF82_2233) or (LF82_0017) | -
PHOSACETYLTRANS-RXN: Phosphate acetyltransferase | phosphate + acetyl-CoA <-> acetyl phosphate + CoA | cytosol | - | LF82_1763 | -
ALCOHOL-DEHYDROG-RXN: Alcohol dehydrogenase, propanol-preferring | ethanol + NAD+ <-> acetaldehyde + NADH + H+ | cytosol | - | (LF82_0737) or (LF82_3344) or (LF82_0036) | -